KBase model GCF_000993785.2: Nitrogen metabolism
Organism: Streptomyces xiamenensis
5 reactions and 7 genes.
The model file names no subsystems; reactions are grouped by the subsystem or pathway that their identifiers have in BiGG, VMH, KEGG or MetaCyc, so a group may be only a fragment of its pathway.

1. ammonium-hydroxide:NADP+ oxidoreductase (rxn00568_c0), EC 1.6.6.-, 1.7.1.15, 1.7.1.4
   3 NADH + 5 H+ + Nitrite => 2 H2O + 3 NAD + NH3  (cytosol)
   Genes: SXIM_RS06880 and SXIM_RS06935 and SXIM_RS06940 and dnaG

2. carbonate hydro-lyase (carbon-dioxide-forming) (rxn00102_c0), EC 4.2.1.1
   H+ + H2CO3 <=> H2O + CO2  (cytosol)
   Genes: SXIM_RS11945 and SXIM_RS05005
   KEGG R00132

3. nitric oxide, NAD(P)H2:oxygen oxidoreductase (rxn03990_c0), EC 1.14.12.17
   NADH + 2 O2 + 2 NO <=> NAD + H+ + 2 Nitrate  (cytosol)
   Genes: SXIM_RS12900
   KEGG R05724

4. nitric oxide, NADPH2:oxygen oxidoreductase (rxn03991_c0), EC 1.14.12.17
   NADPH + 2 O2 + 2 NO <=> NADP + H+ + 2 Nitrate  (cytosol)
   Genes: SXIM_RS12900
   KEGG R05725

5. Nitrite reductase (NAD(P)H) (rxn00569_c0), EC 1.7.1.4
   3 NADPH + 5 H+ + Nitrite => 2 H2O + 3 NADP + NH3  (cytosol)
   Genes: (SXIM_RS06935 and dnaG) or SXIM_RS06940

Genes: SXIM_RS06880, SXIM_RS06935, SXIM_RS06940, dnaG, SXIM_RS11945, SXIM_RS05005, SXIM_RS12900